phaeogem Ectocarpus sp6 SP: ethanol degradation IV
Organism: Ectocarpus
3 reactions and 22 genes.

reaction | equation | compartment | EC | gene rule | PMID
RXN66-1 | ethanol + hydrogen peroxide -> 2 H2O + acetaldehyde | cytosol | - | (Ecto_sp6_S_contig120_2214_1) or (Ecto_sp6_S_contig29_8661_1 and Ecto_sp6_S_contig6_14679_1) or (Ecto_sp6_S_contig87_17828_1) | -
Acetaldehyde:NAD+ oxidoreductase | acetaldehyde + H2O + NAD+ -> acetate + NADH + 2 H+ | cytosol | - | (Ecto_sp6_S_contig42_12065_1) or (Ecto_sp6_S_contig49_12975_1) or (Ecto_sp6_S_contig22_6825_1 and Ecto_sp6_S_contig266_8085_1) or (Ecto_sp6_S_contig119_1905_1) or (Ecto_sp6_S_contig17_4811_1) or (Ecto_sp6_S_contig266_8085_1) or (Ecto_sp6_S_contig119_1905_1 and Ecto_sp6_S_contig17_4811_1) or (Ecto_sp6_S_contig105_1004_1) or (Ecto_sp6_S_contig41_11987_1 and Ecto_sp6_S_contig41_11986_1) or (Ecto_sp6_S_contig2_6023_1 and Ecto_sp6_S_contig305_9334_1 and Ecto_sp6_S_contig305_9333_1) or (Ecto_sp6_S_contig68_15735_1) or (Ecto_sp6_S_contig34_10106_1) or (Ecto_sp6_S_contig31_9420_1) | -
Acetate:CoA ligase (AMP-forming) | CoA + acetate + ATP <-> acetyl-CoA + diphosphate + AMP | cytosol | - | (Ecto_sp6_S_contig18_5257_1) or (Ecto_sp6_S_contig125_2419_1) or (Ecto_sp6_S_contig46_12697_1) | -

Genes: Ecto_sp6_S_contig18_5257_1, Ecto_sp6_S_contig125_2419_1, Ecto_sp6_S_contig46_12697_1, Ecto_sp6_S_contig120_2214_1, Ecto_sp6_S_contig29_8661_1, Ecto_sp6_S_contig6_14679_1, Ecto_sp6_S_contig87_17828_1, Ecto_sp6_S_contig42_12065_1, Ecto_sp6_S_contig49_12975_1, Ecto_sp6_S_contig22_6825_1, Ecto_sp6_S_contig266_8085_1, Ecto_sp6_S_contig119_1905_1, Ecto_sp6_S_contig17_4811_1, Ecto_sp6_S_contig105_1004_1, Ecto_sp6_S_contig41_11987_1, Ecto_sp6_S_contig41_11986_1, Ecto_sp6_S_contig2_6023_1, Ecto_sp6_S_contig305_9334_1, Ecto_sp6_S_contig305_9333_1, Ecto_sp6_S_contig68_15735_1, Ecto_sp6_S_contig34_10106_1, Ecto_sp6_S_contig31_9420_1